One subsystem of SRR9220396.asm1 (Gibbons-Lab/2021_microbiome_course_data), a genome-scale metabolic model of an organism or community that the file does not name: 93 reactions and 17 genes.
The model file names no subsystems; reactions are grouped by the subsystem or pathway that their identifiers have in BiGG, VMH, KEGG or MetaCyc, so a group may be only a fragment of its pathway.

- 2-Acyl-sn-glycero-3-phosphoethanolamine (n-C12:0) + ATP + Dodecanoate (n-C12:0) => AMP + Phosphatidylethanolamine (didodecanoyl, n-C12:0) + Diphosphate in the cytosol. 2-acyl-glycerophospho-ethanolamine acyltransferase (n-C12:0), no gene assigned.
- Dodecanoyl-ACP (n-C12:0ACP) + H+ + Phosphate => Acyl carrier protein + Dodecanoly-phosphate (n-C12:0) in the cytosol. Acyl-(acyl carrier protein):phosphate acyltransferase (C12:0), encoded by k141_87_39 or (k141_87_39 and k141_87_40).
- Dodecanoly-phosphate (n-C12:0) + Glycerol 3-phosphate => 1-dodecanoyl-sn-glycerol 3-phosphate + H+ + Phosphate in the cytosol. Acyl-phosphate:glycerol-3-phosphate acyltransferase (C12:0), encoded by k141_25_41.
- 1-dodecanoyl-sn-glycerol 3-phosphate + Dodecanoyl-ACP (n-C12:0ACP) => Acyl carrier protein + 1,2-didodecanoyl-sn-glycerol 3-phosphate in the cytosol. 1-tetradecanoyl-sn-glycerol 3-phosphate O-acyltransferase (n-C12:0) (EC 2.3.1.51), no gene assigned.
- CTP + H+ + 1,2-didodecanoyl-sn-glycerol 3-phosphate => CDP-1,2-didodecanoylglycerol + Diphosphate in the cytosol. CDP-diacylglycerol synthetase (n-C12:0) (EC 2.7.7.41), encoded by k141_109_27 or k141_213_31.
- CDP-1,2-didodecanoylglycerol + Glycerol 3-phosphate => CMP + H+ + Phosphatidylglycerophosphate (didodecanoyl, n-C12:0) in the cytosol. Phosphatidylglycerol synthase (n-C12:0) (EC 2.7.8.5), encoded by k141_177_1 or k141_41_9.
- H2O + Phosphatidylglycerophosphate (didodecanoyl, n-C12:0) => Phosphatidylglycerol (didodecanoyl, n-C12:0) + Phosphate in the cytosol. Phosphatidylglycerol phosphate phosphatase (n-C14:0) (EC 3.1.3.27), no gene assigned.
- H+ + Phosphate + Cis-tetradec-7-enoyl-[acyl-carrier protein] (n-C14:1) => Acyl carrier protein + Tetradecanoyl-phosphate (n-C14:1) in the cytosol. Acyl-(acyl carrier protein):phosphate acyltransferase (C14:1), encoded by k141_87_39 or (k141_87_39 and k141_87_40).
- Glycerol 3-phosphate + Tetradecanoyl-phosphate (n-C14:1) => 1-tetradec-7-enoyl-sn-glycerol 3-phosphate + H+ + Phosphate in the cytosol. Acyl-phosphate:glycerol-3-phosphate acyltransferase (C14:1), encoded by k141_25_41.
- 1-tetradec-7-enoyl-sn-glycerol 3-phosphate + Cis-tetradec-7-enoyl-[acyl-carrier protein] (n-C14:1) => Acyl carrier protein + 1,2-ditetradec-7-enoyl-sn-glycerol 3-phosphate in the cytosol. 1-tetradec-7-enoyl-sn-glycerol 3-phosphate O-acyltransferase (n-C14:1) (EC 2.3.1.51), no gene assigned.
- CTP + H+ + 1,2-ditetradec-7-enoyl-sn-glycerol 3-phosphate => CDP-1,2-ditetradec-7-enoylglycerol + Diphosphate in the cytosol. CDP-diacylglycerol synthetase (n-C14:1) (EC 2.7.7.41), encoded by k141_109_27.
- CDP-1,2-ditetradec-7-enoylglycerol + Glycerol 3-phosphate => CMP + H+ + Phosphatidylglycerophosphate (ditetradec-7-enoyl, n-C14:1) in the cytosol. Phosphatidylglycerol synthase (n-C14:1), encoded by k141_177_1 or k141_41_9.
- H2O + Phosphatidylglycerophosphate (ditetradec-7-enoyl, n-C14:1) => Phosphatidylglycerol (ditetradec-7-enoyl, n-C14:1) + Phosphate in the cytosol. Phosphatidylglycerol phosphate phosphatase (n-C14:1), no gene assigned.
- H+ + Cis-hexadec-9-enoyl-[acyl-carrier protein] (n-C16:1) + Phosphate => Acyl carrier protein + Hexadecanoyl-phosphate (n-C16:1) in the cytosol. Acyl-(acyl carrier protein):phosphate acyltransferase (C16:1), encoded by k141_87_39 or (k141_87_39 and k141_87_40).
- Glycerol 3-phosphate + Hexadecanoyl-phosphate (n-C16:1) => 1-hexadec-9-enoyl-sn-glycerol 3-phosphate + H+ + Phosphate in the cytosol. Acyl-phosphate:glycerol-3-phosphate acyltransferase (C16:1), encoded by k141_25_41.
- 1-hexadec-9-enoyl-sn-glycerol 3-phosphate + Cis-hexadec-9-enoyl-[acyl-carrier protein] (n-C16:1) => Acyl carrier protein + 1,2-dihexadec-9-enoyl-sn-glycerol 3-phosphate in the cytosol. 1-hexadec-7-enoyl-sn-glycerol 3-phosphate O-acyltransferase (n-C16:1) (EC 2.3.1.51), no gene assigned.
- CTP + H+ + 1,2-dihexadec-9-enoyl-sn-glycerol 3-phosphate => CDP-1,2-dihexadec-9-enoylglycerol + Diphosphate in the cytosol. CDP-diacylglycerol synthetase (n-C16:1) (EC 2.7.7.41), encoded by k141_109_27 or k141_213_31.
- CDP-1,2-dihexadec-9-enoylglycerol + Glycerol 3-phosphate => CMP + H+ + Phosphatidylglycerophosphate (dihexadec-9-enoyl, n-C16:1) in the cytosol. Phosphatidylglycerol synthase (n-C16:1) (EC 2.7.8.5), encoded by k141_177_1 or k141_41_9.
- H2O + Phosphatidylglycerophosphate (dihexadec-9-enoyl, n-C16:1) => Phosphatidylglycerol (dihexadec-9-enoyl, n-C16:1) + Phosphate in the cytosol. Phosphatidylglycerol phosphate phosphatase (n-C16:1) (EC 3.1.3.27), no gene assigned.
- CDP-1,2-dihexadec-9-enoylglycerol + L-Serine => CMP + H+ + Phosphatidylserine (dihexadec-9-enoyl, n-C16:1) in the cytosol. Phosphatidylserine syntase (n-C16:1) (EC 2.7.8.8), no gene assigned.
- H+ + Phosphatidylserine (dihexadec-9-enoyl, n-C16:1) => CO2 + Phosphatidylethanolamine (dihexadec-9enoyl, n-C16:1) in the cytosol. Phosphatidylserine decarboxylase (n-C16:1) (EC 4.1.1.65), no gene assigned.
- Acetol cytosol + H+ + Nicotinamide adenine dinucleotide - reduced => (R)-Propane-1,2-diol + Nicotinamide adenine dinucleotide in the cytosol. Aldose reductase (acetol), encoded by k141_135_48.
- 1,2-Diacyl-sn-glycerol (didodecanoyl, n-C12:0) + ATP => ADP + H+ + 1,2-didodecanoyl-sn-glycerol 3-phosphate in the cytosol. Diacylglycerol kinase (n-C12:0), encoded by k141_214_24.
- 1,2-Diacyl-sn-glycerol (ditetradecanoyl, n-C14:0) + ATP => ADP + H+ + 1,2-ditetradecanoyl-sn-glycerol 3-phosphate in the cytosol. Diacylglycerol kinase (n-C14:0), encoded by k141_214_24.
- CTP + H+ + 1,2-ditetradecanoyl-sn-glycerol 3-phosphate => CDP-1,2-ditetradecanoylglycerol + Diphosphate in the cytosol. CDP-diacylglycerol synthetase (n-C14:0) (EC 2.7.7.41), encoded by k141_109_27 or k141_213_31.
- CDP-1,2-ditetradecanoylglycerol + Glycerol 3-phosphate => CMP + H+ + Phosphatidylglycerophosphate (ditetradecanoyl, n-C14:0) in the cytosol. Phosphatidylglycerol synthase (n-C14:0), encoded by k141_177_1 or k141_41_9.
- H2O + Phosphatidylglycerophosphate (ditetradecanoyl, n-C14:0) => Phosphatidylglycerol (ditetradecanoyl, n-C14:0) + Phosphate in the cytosol. Phosphatidylglycerol phosphate phosphatase (n-C14:0), no gene assigned.
- 1,2-Diacyl-sn-glycerol (ditetradec-7-enoyl, n-C14:1) + ATP => ADP + H+ + 1,2-ditetradec-7-enoyl-sn-glycerol 3-phosphate in the cytosol. Diacylglycerol kinase (n-C14:1), encoded by k141_214_24.
- 1,2-Diacyl-sn-glycerol (dihexadecanoyl, n-C16:0) + ATP => ADP + H+ + 1,2-dihexadecanoyl-sn-glycerol 3-phosphate in the cytosol. Diacylglycerol kinase (n-C16:0) (EC 2.7.1.107), encoded by k141_214_24.
- CTP + H+ + 1,2-dihexadecanoyl-sn-glycerol 3-phosphate => CDP-1,2-dihexadecanoylglycerol + Diphosphate in the cytosol. CDP-diacylglycerol synthetase (n-C16:0) (EC 2.7.7.41), encoded by k141_109_27 or k141_213_31.
- CDP-1,2-dihexadecanoylglycerol + Glycerol 3-phosphate => CMP + H+ + Phosphatidylglycerophosphate (dihexadecanoyl, n-C16:0) in the cytosol. Phosphatidylglycerol synthase (n-C16:0) (EC 2.7.8.5), encoded by k141_177_1 or k141_41_9.
- H2O + Phosphatidylglycerophosphate (dihexadecanoyl, n-C16:0) => Phosphatidylglycerol (dihexadecanoyl, n-C16:0) + Phosphate in the cytosol. Phosphatidylglycerol phosphate phosphatase (n-C16:0) (EC 3.1.3.27), encoded by k141_107_11.
- 2 Phosphatidylglycerol (dihexadecanoyl, n-C16:0) <=> Cardiolipin (tetrahexadecanoyl, n-C16:0) + Glycerol in the cytosol. Cardiolipin synthase (n-C16:0), encoded by k141_47_22.
- 1,2-Diacyl-sn-glycerol (dihexadec-9-enoyl, n-C16:1) + ATP => ADP + H+ + 1,2-dihexadec-9-enoyl-sn-glycerol 3-phosphate in the cytosol. Diacylglycerol kinase (n-C16:1), encoded by k141_214_24.
- 1,2-Diacyl-sn-glycerol (dioctadecanoyl, n-C18:0) + ATP => ADP + H+ + 1,2-dioctadecanoyl-sn-glycerol 3-phosphate in the cytosol. Diacylglycerol kinase (n-C18:0), encoded by k141_214_24.
- CTP + H+ + 1,2-dioctadecanoyl-sn-glycerol 3-phosphate => CDP-1,2-dioctadecanoylglycerol + Diphosphate in the cytosol. CDP-diacylglycerol synthetase (n-C18:0) (EC 2.7.7.41), encoded by k141_109_27 or k141_213_31.
- CDP-1,2-dioctadecanoylglycerol + Glycerol 3-phosphate => CMP + H+ + Phosphatidylglycerophosphate (dioctadecanoyl, n-C18:0) in the cytosol. Phosphatidylglycerol synthase (n-C18:0) (EC 2.7.8.5), encoded by k141_177_1 or k141_41_9.
- H2O + Phosphatidylglycerophosphate (dioctadecanoyl, n-C18:0) => Phosphatidylglycerol (dioctadecanoyl, n-C18:0) + Phosphate in the cytosol. Phosphatidylglycerol phosphate phosphatase (n-C18:0) (EC 3.1.3.27), no gene assigned.
- 1,2-Diacyl-sn-glycerol (dioctadec-11-enoyl, n-C18:1) + ATP => ADP + H+ + 1,2-dioctadec-11-enoyl-sn-glycerol 3-phosphate in the cytosol. Diacylglycerol kinase (n-C18:1), encoded by k141_214_24.
- CTP + H+ + 1,2-dioctadec-11-enoyl-sn-glycerol 3-phosphate => CDP-1,2-dioctadec-11-enoylglycerol + Diphosphate in the cytosol. CDP-diacylglycerol synthetase (n-C18:1) (EC 2.7.7.41), encoded by k141_109_27 or k141_213_31.
- CDP-1,2-dioctadec-11-enoylglycerol + Glycerol 3-phosphate => CMP + H+ + Phosphatidylglycerophosphate (dioctadec-11-enoyl, n-C18:1) in the cytosol. Phosphatidylglycerol synthase (n-C18:1) (EC 2.7.8.5), encoded by k141_177_1 or k141_41_9.
- H2O + Phosphatidylglycerophosphate (dioctadec-11-enoyl, n-C18:1) => Phosphatidylglycerol (dioctadec-11-enoyl, n-C18:1) + Phosphate in the cytosol. Phosphatidylglycerol phosphate phosphatase (n-C18:1) (EC 3.1.3.27), no gene assigned.
- Sn-Glycero-3-phosphocholine + H2O => Choline + Glycerol 3-phosphate + H+ in the cytosol. Glycerophosphodiester phosphodiesterase (Glycerophosphocholine) (EC 3.1.4.2, 3.1.4.46), encoded by k141_193_4 or k141_95_4.
- Dodecanoyl-ACP (n-C12:0ACP) + Glycerol 3-phosphate => 1-dodecanoyl-sn-glycerol 3-phosphate + Acyl carrier protein in the cytosol. Glycerol-3-phosphate acyltransferase (C12:0) (EC 2.3.1.15), encoded by k141_87_39 or k141_87_40.
- Glycerol 3-phosphate + Cis-tetradec-7-enoyl-[acyl-carrier protein] (n-C14:1) => 1-tetradec-7-enoyl-sn-glycerol 3-phosphate + Acyl carrier protein in the cytosol. Glycerol-3-phosphate acyltransferase (C14:1) (EC 2.3.1.15), encoded by k141_87_40.
- Glycerol 3-phosphate + Cis-hexadec-9-enoyl-[acyl-carrier protein] (n-C16:1) => 1-hexadec-9-enoyl-sn-glycerol 3-phosphate + Acyl carrier protein in the cytosol. Glycerol-3-phosphate acyltransferase (C16:1) (EC 2.3.1.15), encoded by k141_87_39 or k141_87_40.
- Dihydroxyacetone phosphate + H+ + Nicotinamide adenine dinucleotide - reduced <=> Glycerol 3-phosphate + Nicotinamide adenine dinucleotide in the cytosol. Glycerol 3 phosphate dehydrogenase  NAD (EC 1.1.1.8, 1.1.1.94), encoded by k141_213_16 or k141_47_34.
- Glycerol 3-phosphate + Menaquinone 7 => Dihydroxyacetone phosphate + Menaquinol 7 in the cytosol. Glycerol 3 phosphate dehydrogenase  menaquinone 7, encoded by k141_177_5.
- Glycerophosphoserine + H2O => Glycerol 3-phosphate + H+ + L-Serine in the cytosol. Glycerophosphodiester phosphodiesterase (Glycerophosphoserine) (EC 3.1.4.46), encoded by k141_193_4 or k141_95_4.
- Glycerophosphoglycerol + H2O => Glycerol 3-phosphate + Glycerol + H+ in the cytosol. Glycerophosphodiester phosphodiesterase (Glycerophosphoglycerol) (EC 3.1.4.46), encoded by k141_193_4 or k141_95_4.
- Sn-Glycero-3-phospho-1-inositol + H2O => Glycerol 3-phosphate + H+ + Myo-Inositol in the cytosol. Glycerophosphodiester phosphodiesterase (Glycerophosphoinositol) (EC 3.1.4.44), encoded by k141_193_4 or k141_95_4.
- 2-tetradec-7-enoyl-sn-glycerol 3-phosphate + H2O => Glycerol 3-phosphate + 2 H+ + Tetradecenoate (n-C14:1) in the cytosol. Lysophospholipase L2 (2-acylglycerophosphotidate, n-C14:1) (EC 3.1.1.5), no gene assigned.
- 2-Acyl-sn-glycero-3-phosphoethanolamine (n-C14:1) + ATP + Tetradecenoate (n-C14:1) => AMP + Phosphatidylethanolamine (ditetradec-7-enoyl, n-C14:1) + Diphosphate in the cytosol. 2-acyl-glycerophospho-ethanolamine acyltransferase (n-C14:1), no gene assigned.
- 2-hexadec-9-enoyl-sn-glycerol 3-phosphate + H2O => Glycerol 3-phosphate + 2 H+ + Hexadecenoate (n-C16:1) in the cytosol. Lysophospholipase L2 (2-acylglycerophosphotidate, n-C16:1), no gene assigned.
- 2-Acyl-sn-glycero-3-phosphoethanolamine (n-C16:1) + H2O => Sn-Glycero-3-phosphoethanolamine + H+ + Hexadecenoate (n-C16:1) in the cytosol. Lysophospholipase L2 (2-acylglycerophosphoethanolamine, n-C16:1), no gene assigned.
- Sn-Glycero-3-phosphoethanolamine + H2O => Ethanolamine + Glycerol 3-phosphate + H+ in the cytosol. Glycerophosphodiester phosphodiesterase (Glycerophosphoethanolamine) (EC 3.1.4.2, 3.1.4.46), encoded by k141_193_4 or k141_95_4.
- H2O + Phosphatidylglycerophosphate (didodecanoyl, n-C12:0) => Phosphatidylglycerol (didodecanoyl, n-C12:0) + Phosphate in the periplasm. Phosphatidylglycerol phosphate phosphatase (periplasm, n-C14:0) (EC 3.1.3.27), no gene assigned.
- 2 Phosphatidylglycerol (didodecanoyl, n-C12:0) <=> Cardiolipin (tetradodecanoyl, n-C12:0) + Glycerol in the periplasm. Cardiolipin synthase (periplasmic, n-C12:0), encoded by k141_25_136 or k141_47_22.
- Cardiolipin (tetradodecanoyl, n-C12:0) + H2O => H+ + 1,2-didodecanoyl-sn-glycerol 3-phosphate + Phosphatidylglycerol (didodecanoyl, n-C12:0) in the periplasm. Cardiolipin hydrolase (periplasm, n-C12:0), no gene assigned.
- H2O + 1,2-didodecanoyl-sn-glycerol 3-phosphate => 1,2-Diacyl-sn-glycerol (didodecanoyl, n-C12:0) + Phosphate in the periplasm. Phosphatidate phosphatase (periplasmic, n-C12:0), no gene assigned.
- H2O + 1,2-didodecanoyl-sn-glycerol 3-phosphate => 1-dodecanoyl-sn-glycerol 3-phosphate + Dodecanoate (n-C12:0) + H+ in the periplasm. Phospholipase A2 (phosphatidate, n-C12:0) (periplasm) (EC 3.1.1.4), no gene assigned.
- 1-dodecanoyl-sn-glycerol 3-phosphate + H2O => Dodecanoate (n-C12:0) + Glycerol 3-phosphate + H+ in the periplasm. Lysophospholipase L1 (2-acylglycerophosphotidate, n-C12:0) (periplasm) (EC 3.1.1.5), no gene assigned.
- H2O + Phosphatidylglycerol (didodecanoyl, n-C12:0) => 1-Acyl-sn-glycero-3-phosphoglycerol (n-C12:0) + Dodecanoate (n-C12:0) + H+ in the periplasm. Phospholipase A2 (phosphatidylglycerol, n-C12:0) (periplasm), no gene assigned.
- 1-Acyl-sn-glycero-3-phosphoglycerol (n-C12:0) + H2O => Dodecanoate (n-C12:0) + Glycerophosphoglycerol + H+ in the periplasm. Lysophospholipase L1 (2-acylglycerophosphoglycerol, n-C12:0) (periplasm), no gene assigned.
- 2 Phosphatidylglycerol (ditetradecanoyl, n-C14:0) <=> Cardiolipin (tetratetradecanoyl, n-C14:0) + Glycerol in the periplasm. Cardiolipin synthase (periplasmic, n-C14:0), encoded by k141_25_136 or k141_47_22.
- Cardiolipin (tetratetradecanoyl, n-C14:0) + H2O => H+ + 1,2-ditetradecanoyl-sn-glycerol 3-phosphate + Phosphatidylglycerol (ditetradecanoyl, n-C14:0) in the periplasm. Cardiolipin hydrolase (periplasm, n-C14:0), no gene assigned.
- H2O + 1,2-ditetradecanoyl-sn-glycerol 3-phosphate => 1,2-Diacyl-sn-glycerol (ditetradecanoyl, n-C14:0) + Phosphate in the periplasm. Phosphatidate phosphatase (periplasmic, n-C14:0), no gene assigned.
- 2 Phosphatidylglycerol (ditetradec-7-enoyl, n-C14:1) <=> Cardiolipin (tetratetradec-7-enoyl, n-C14:1) + Glycerol in the periplasm. Cardiolipin synthase (periplasmic, n-C14:1), encoded by k141_25_136 or k141_47_22.
- Cardiolipin (tetratetradec-7-enoyl, n-C14:1) + H2O => H+ + 1,2-ditetradec-7-enoyl-sn-glycerol 3-phosphate + Phosphatidylglycerol (ditetradec-7-enoyl, n-C14:1) in the periplasm. Cardiolipin hydrolase (periplasm, n-C14:1), no gene assigned.
- H2O + 1,2-ditetradec-7-enoyl-sn-glycerol 3-phosphate => 1,2-Diacyl-sn-glycerol (ditetradec-7-enoyl, n-C14:1) + Phosphate in the periplasm. Phosphatidate phosphatase (periplasmic, n-C14:1), no gene assigned.
- H2O + 1,2-ditetradec-7-enoyl-sn-glycerol 3-phosphate => 2-tetradec-7-enoyl-sn-glycerol 3-phosphate + Tetradecenoate (n-C14:1) in the periplasm. Phospholipase A1 (phosphatidate, n-C14:1) (periplasm) (EC 3.1.1.32), no gene assigned.
- 2 Phosphatidylglycerol (dihexadecanoyl, n-C16:0) <=> Cardiolipin (tetrahexadecanoyl, n-C16:0) + Glycerol in the periplasm. Cardiolipin synthase (periplasmic, n-C16:0), encoded by k141_25_136 or k141_47_22.
- Cardiolipin (tetrahexadecanoyl, n-C16:0) + H2O => H+ + 1,2-dihexadecanoyl-sn-glycerol 3-phosphate + Phosphatidylglycerol (dihexadecanoyl, n-C16:0) in the periplasm. Cardiolipin hydrolase (periplasm, n-C16:0), no gene assigned.
- H2O + 1,2-dihexadecanoyl-sn-glycerol 3-phosphate => 1,2-Diacyl-sn-glycerol (dihexadecanoyl, n-C16:0) + Phosphate in the periplasm. Phosphatidate phosphatase (periplasmic, n-C16:0) (EC 3.1.3.4), no gene assigned.
- 2 Phosphatidylglycerol (dihexadec-9-enoyl, n-C16:1) <=> Cardiolipin (tetrahexadec-9-enoyl, n-C16:1) + Glycerol in the periplasm. Cardiolipin synthase (periplasmic, n-C16:1), encoded by k141_25_136 or k141_47_22.
- Cardiolipin (tetrahexadec-9-enoyl, n-C16:1) + H2O => H+ + 1,2-dihexadec-9-enoyl-sn-glycerol 3-phosphate + Phosphatidylglycerol (dihexadec-9-enoyl, n-C16:1) in the periplasm. Cardiolipin hydrolase (periplasm, n-C16:1), no gene assigned.
- H2O + 1,2-dihexadec-9-enoyl-sn-glycerol 3-phosphate => 1,2-Diacyl-sn-glycerol (dihexadec-9-enoyl, n-C16:1) + Phosphate in the periplasm. Phosphatidate phosphatase (periplasmic, n-C16:1), no gene assigned.
- H2O + 1,2-dihexadec-9-enoyl-sn-glycerol 3-phosphate => 2-hexadec-9-enoyl-sn-glycerol 3-phosphate + Hexadecenoate (n-C16:1) in the periplasm. Phospholipase A1 (phosphatidate, n-C16:1) (periplasm), no gene assigned.
- 2 Phosphatidylglycerol (dioctadecanoyl, n-C18:0) <=> Cardiolipin (tetraoctadecanoyl, n-C18:0) + Glycerol in the periplasm. Cardiolipin synthase (periplasmic, n-C18:0), encoded by k141_25_136 or k141_47_22.
- Cardiolipin (tetraoctadecanoyl, n-C18:0) + H2O => H+ + 1,2-dioctadecanoyl-sn-glycerol 3-phosphate + Phosphatidylglycerol (dioctadecanoyl, n-C18:0) in the periplasm. Cardiolipin hydrolase (periplasm, n-C18:0), no gene assigned.
- H2O + 1,2-dioctadecanoyl-sn-glycerol 3-phosphate => 1,2-Diacyl-sn-glycerol (dioctadecanoyl, n-C18:0) + Phosphate in the periplasm. Phosphatidate phosphatase (periplasmic, n-C18:0), no gene assigned.
- 2 Phosphatidylglycerol (dioctadec-11-enoyl, n-C18:1) <=> Cardiolipin (tetraoctadec-11-enoyl, n-C18:1) + Glycerol in the periplasm. Cardiolipin synthase (periplasmic, n-C18:1), encoded by k141_25_136 or k141_47_22.
- Cardiolipin (tetraoctadec-11-enoyl, n-C18:1) + H2O => H+ + 1,2-dioctadec-11-enoyl-sn-glycerol 3-phosphate + Phosphatidylglycerol (dioctadec-11-enoyl, n-C18:1) in the periplasm. Cardiolipin hydrolase (periplasm, n-C18:1), no gene assigned.
- H2O + 1,2-dioctadec-11-enoyl-sn-glycerol 3-phosphate => 1,2-Diacyl-sn-glycerol (dioctadec-11-enoyl, n-C18:1) + Phosphate in the periplasm. Phosphatidate phosphatase (periplasmic, n-C18:1), no gene assigned.
- H2O + Phosphatidylglycerophosphate (ditetradecanoyl, n-C14:0) => Phosphatidylglycerol (ditetradecanoyl, n-C14:0) + Phosphate in the periplasm. Phosphatidylglycerol phosphate phosphatase (periplasm, n-C14:0), no gene assigned.
- H2O + Phosphatidylglycerophosphate (ditetradec-7-enoyl, n-C14:1) => Phosphatidylglycerol (ditetradec-7-enoyl, n-C14:1) + Phosphate in the periplasm. Phosphatidylglycerol phosphate phosphatase (periplasm, n-C14:1), no gene assigned.
- H2O + Phosphatidylglycerophosphate (dihexadecanoyl, n-C16:0) => Phosphatidylglycerol (dihexadecanoyl, n-C16:0) + Phosphate in the periplasm. Phosphatidylglycerol phosphate phosphatase (periplasm, n-C16:0) (EC 3.1.3.27), no gene assigned.
- H2O + Phosphatidylglycerophosphate (dihexadec-9-enoyl, n-C16:1) => Phosphatidylglycerol (dihexadec-9-enoyl, n-C16:1) + Phosphate in the periplasm. Phosphatidylglycerol phosphate phosphatase (periplasm, n-C16:1) (EC 3.1.3.27), no gene assigned.
- H2O + Phosphatidylglycerophosphate (dioctadecanoyl, n-C18:0) => Phosphatidylglycerol (dioctadecanoyl, n-C18:0) + Phosphate in the periplasm. Phosphatidylglycerol phosphate phosphatase (periplasm, n-C18:0) (EC 3.1.3.27), no gene assigned.
- H2O + Phosphatidylglycerophosphate (dioctadec-11-enoyl, n-C18:1) => Phosphatidylglycerol (dioctadec-11-enoyl, n-C18:1) + Phosphate in the periplasm. Phosphatidylglycerol phosphate phosphatase (periplasm, n-C18:1) (EC 3.1.3.27), no gene assigned.
- H2O + Phosphatidylethanolamine (didodecanoyl, n-C12:0) => 2-Acyl-sn-glycero-3-phosphoethanolamine (n-C12:0) + Dodecanoate (n-C12:0) + H+ in the periplasm. Phospholipase A1 (phosphatidylethanolamine, n-C12:0) (periplasm), no gene assigned.
- H2O + Phosphatidylethanolamine (ditetradec-7-enoyl, n-C14:1) => 2-Acyl-sn-glycero-3-phosphoethanolamine (n-C14:1) + H+ + Tetradecenoate (n-C14:1) in the periplasm. Phospholipase A1 (phosphatidylethanolamine, n-C14:1) (periplasm), no gene assigned.
- H2O + Phosphatidylethanolamine (dihexadec-9enoyl, n-C16:1) => 2-Acyl-sn-glycero-3-phosphoethanolamine (n-C16:1) + H+ + Hexadecenoate (n-C16:1) in the periplasm. Phospholipase A1 (phosphatidylethanolamine, n-C16:1) (periplasm), no gene assigned.

Genes: k141_87_39, k141_87_40, k141_135_48, k141_25_41, k141_25_136, k141_47_22, k141_214_24, k141_109_27, k141_213_31, k141_213_16, k141_47_34, k141_177_5, k141_193_4, k141_95_4, k141_107_11, k141_177_1, k141_41_9

Subsystem: Glycerophospholipid metabolism